Duganella_sp_CF402 (ranjanpornl/smetana_tests): Pyruvate metabolism
Organism: Duganella sp. CF402
11 reactions and 6 genes.
The model file names no subsystems; reactions are grouped by the subsystem or pathway that their identifiers have in BiGG, VMH, KEGG or MetaCyc, so a group may be only a fragment of its pathway.

- Acetate + ATP <-> Acetyl-adenylate + Diphosphate in the cytosol. AADb, no gene assigned.
- Acetyl-adenylate + Coenzyme A <-> Acetyl-CoA + AMP in the cytosol. AADa, no gene assigned.
- Acetaldehyde + Coenzyme A + Nicotinamide adenine dinucleotide <-> Acetyl-CoA + H+ + Nicotinamide adenine dinucleotide - reduced in the cytosol. Acetaldehyde dehydrogenase (acetylating) (EC 1.2.1.10), no gene assigned.
- Acetate + Succinyl-CoA <-> Acetyl-CoA + Succinate in the cytosol. Succinyl-CoA:acetate CoA transferase (EC 2.8.3.18), no gene assigned.
- Hydroxy ethyl Thiamin diphosphate + Lipoamide <-> S-Acetyldihydrolipoamide + Thiamine diphosphate in the cytosol. 2-alpha-Hydroxyethylthiamine diphosphate lipoamide, encoded by Ga0066743_2705.
- CO2 + IDP + Phosphoenolpyruvate -> ITP + Oxaloacetate in the cytosol. ITPOXAL, no gene assigned.
- Acetaldehyde + H+ + Nicotinamide adenine dinucleotide - reduced <-> Ethanol + Nicotinamide adenine dinucleotide in the cytosol. Alcohol dehydrogenase  reverse rxn  acetaldehyde   ethanol (EC 1.1.1.1, 1.1.1.71), encoded by Ga0066743_1337 or Ga0066743_4287.
- Ethanol + Nicotinamide adenine dinucleotide <-> Acetaldehyde + H+ + Nicotinamide adenine dinucleotide - reduced in the cytosol. Alcohol dehydrogenase (ethanol) (EC 1.1.1.1, 1.1.1.71), encoded by Ga0066743_4287 or Ga0066743_5066.
- Reduced glutathione + Methylglyoxal -> (R)-S-Lactoylglutathione in the cytosol. GLYCS_I, encoded by Ga0066743_3497 or Ga0066743_3580.
- H2O + (R)-S-Lactoylglutathione -> Reduced glutathione + H+ + L-Lactate in the cytosol. GLYCS_II, no gene assigned.
- Reduced glutathione + D-Lactaldehyde + Nicotinamide adenine dinucleotide <-> H+ + (R)-S-Lactoylglutathione + Nicotinamide adenine dinucleotide - reduced in the cytosol. D-Lactaldehyde NAD+ oxidoreductase (glutathione-formylating), encoded by Ga0066743_4287.